Biotin metabolism in an organism or community that the file does not name
Subsystem of model (segrelab/GEM-hot1a3), a genome-scale metabolic model of an organism or community that the file does not name. It holds 7 reactions and 5 genes.
The model file names no subsystems; reactions are grouped by the subsystem or pathway that their identifiers have in BiGG, VMH, KEGG or MetaCyc, so a group may be only a fragment of its pathway.

1. Biotin:CoA ligase (AMP-forming) (rxn00792_c0), EC 6.3.4.11, 6.3.4.10, 6.3.4.9, 6.3.4.15, 6.2.1.11
   ATP + BIOT -> PPi + Biotinyl-5-AMP  (cytosol)
   Genes: ACZ81_RS16965
   Rhea 31118; KEGG R01074; MetaNetX MNXR96208, MNXR138107

2. Biotinyl-5'-AMP:apo-[carboxylase] ligase (AMP-forming) (rxn06864_c0), EC 6.3.4.9, 6.3.4.15, 6.3.4.10, 6.3.4.11
   Biotinyl-5-AMP + Apo-[carboxylase] <-> AMP + H+ + Holo-[carboxylase]  (cytosol)
   Genes: ACZ81_RS16965
   KEGG R05145; MetaNetX MNXR109352, MNXR142232

3. 6-Carboxyhexanoyl-CoA:L-alanine C-carboxyhexanoyltransferase (decarboxylating) (rxn02297_c0), EC 2.3.1.47
   L-Alanine + H+ + Pimeloyl-CoA -> CoA + CO2 + 8-Amino-7-oxononanoate  (cytosol)
   Genes: ACZ81_RS06670
   Rhea 20715, 42291; KEGG R03210; MetaNetX MNXR95854

4. S-Adenosyl-L-methionine:8-amino-7-oxononanoate aminotransferase (rxn02312_c0), EC 2.6.1.62
   S-Adenosyl-L-methionine + 8-Amino-7-oxononanoate <-> 7-8-Diaminononanoate + S-Adenosyl-4-methylthio-2-oxobutanoate  (cytosol)
   Genes: ACZ81_RS06660
   Rhea 16864; KEGG R03231; MetaNetX MNXR95806

5. 7,8-Diaminononanoate:carbon-dioxide cyclo-ligase (rxn02277_c0), EC 6.3.3.3
   ATP + CO2 + 7-8-Diaminononanoate -> ADP + Phosphate + 3 H+ + Dethiobiotin  (cytosol)
   Genes: ACZ81_RS06680
   Rhea 15806, 15808; KEGG R03182; MetaNetX MNXR97180

6. pimelyl-[acyl-carrier protein] methyl ester hydrolase (rxn16573_c0), EC 3.1.1.85
   H2O + O-[S-(6-methoxycarbonylhexanoyl)pantetheine-4'-phosphoryl]-L-serine(1-) residue <-> Methanol + 7-Hydroxy-7-oxoheptanoyl-[acyl-carrier protein]  (cytosol)
   Genes: ACZ81_RS19470
   Rhea 42703, 42701; KEGG R09725; MetaNetX MNXR103041

7. RXN-11484 (rxn21864_c0), EC 2.3.1.47
   L-Alanine + H+ + 7-Hydroxy-7-oxoheptanoyl-[acyl-carrier protein] -> CO2 + 8-Amino-7-oxononanoate + ACP  (cytosol)
   Genes: ACZ81_RS06670
   Rhea 42289; KEGG R10124; MetaNetX MNXR95855